Purine and Pyrimidine Biosynthesis in an organism or community that the file does not name
Subsystem of SRR9206099.asm1 (Gibbons-Lab/2021_microbiome_course_data), a genome-scale metabolic model of an organism or community that the file does not name. It holds 28 reactions and 28 genes.
The model file names no subsystems; reactions are grouped by the subsystem or pathway that their identifiers have in BiGG, VMH, KEGG or MetaCyc, so a group may be only a fragment of its pathway.

- L-Aspartate + GTP + IMP → N6-(1,2-Dicarboxyethyl)-AMP + GDP + 2 H+ + Phosphate in the cytosol. Adenylosuccinate synthase (EC 6.3.4.4), encoded by k141_130_19.
- N6-(1,2-Dicarboxyethyl)-AMP ⇌ AMP + Fumarate in the cytosol. Adenylsuccinate lyase (EC 4.3.2.2), encoded by k141_60_18.
- (S)-2-[5-Amino-1-(5-phospho-D-ribosyl)imidazole-4-carboxamido]succinate ⇌ 5-Amino-1-(5-Phospho-D-ribosyl)imidazole-4-carboxamide + Fumarate in the cytosol. Adenylosuccinate lyase (EC 4.3.2.2), encoded by k141_60_18.
- 10-Formyltetrahydrofolate + 5-Amino-1-(5-Phospho-D-ribosyl)imidazole-4-carboxamide ⇌ 5-Formamido-1-(5-phospho-D-ribosyl)imidazole-4-carboxamide + 5,6,7,8-Tetrahydrofolate in the cytosol. Phosphoribosylaminoimidazolecarboxamide formyltransferase (EC 2.1.2.3), encoded by k141_124_116.
- H2O + IMP ⇌ 5-Formamido-1-(5-phospho-D-ribosyl)imidazole-4-carboxamide in the cytosol. IMP cyclohydrolase (EC 2.1.2.3, 3.5.4.10), encoded by k141_124_116.
- 10-Formyltetrahydrofolate + N1-(5-Phospho-D-ribosyl)glycinamide ⇌ N2-Formyl-N1-(5-phospho-D-ribosyl)glycinamide + H+ + 5,6,7,8-Tetrahydrofolate in the cytosol. Phosphoribosylglycinamide formyltransferase (EC 2.1.2.2), encoded by k141_124_114 or k141_124_115 or k141_124_117 or k141_27_118.
- ATP + N2-Formyl-N1-(5-phospho-D-ribosyl)glycinamide + L-Glutamine + H2O → ADP + 2-(Formamido)-N1-(5-phospho-D-ribosyl)acetamidine + L-Glutamate + 2 H+ + Phosphate in the cytosol. Phosphoribosylformylglycinamidine synthase (EC 6.3.5.3), encoded by k141_124_111.
- ATP + 2-(Formamido)-N1-(5-phospho-D-ribosyl)acetamidine → ADP + 5-amino-1-(5-phospho-D-ribosyl)imidazole + H+ + Phosphate in the cytosol. Phosphoribosylaminoimidazole synthase (EC 6.3.3.1), encoded by k141_124_114 or k141_124_117.
- 5-amino-1-(5-phospho-D-ribosyl)imidazole + ATP + Bicarbonate → 5-phosphoribosyl-5-carboxyaminoimidazole + ADP + H+ + Phosphate in the cytosol. Phosphoribosylaminoimidazole carboxylase (EC 6.3.4.18), encoded by k141_124_109 or k141_124_110.
- 5-amino-1-(5-phospho-D-ribosyl)imidazole-4-carboxylate ⇌ 5-phosphoribosyl-5-carboxyaminoimidazole in the cytosol. Phosphoribosylaminoimidazole carboxylase (mutase rxn) (EC 5.4.99.18), encoded by k141_124_109.
- (S)-Dihydroorotate + Fumarate → Orotate + Succinate in the cytosol. Fumarate dependent DHORD (EC 1.3.98.1), encoded by k141_124_90 or k141_24_39 or k141_24_64.
- Orotidine 5'-phosphate + Diphosphate ⇌ Orotate + 5-Phospho-alpha-D-ribose 1-diphosphate in the cytosol. Orotate phosphoribosyltransferase (EC 2.4.2.10), encoded by k141_124_94.
- L-Glutamine + H2O + 5-Phospho-alpha-D-ribose 1-diphosphate → L-Glutamate + Diphosphate + 5-Phospho-beta-D-ribosylamine in the cytosol. Glutamine phosphoribosyldiphosphate amidotransferase (EC 2.4.2.14), encoded by k141_124_113.
- ATP + Glycine + 5-Phospho-beta-D-ribosylamine ⇌ ADP + N1-(5-Phospho-D-ribosyl)glycinamide + H+ + Phosphate in the cytosol. Phosphoribosylglycinamide synthase (EC 6.3.4.13), encoded by k141_124_114 or k141_124_117.
- ATP + Formate + N1-(5-Phospho-D-ribosyl)glycinamide → ADP + N2-Formyl-N1-(5-phospho-D-ribosyl)glycinamide + H+ + Phosphate in the cytosol. GAR transformylase-T (EC 2.1.2.-), encoded by k141_124_115 or k141_27_118.
- L-Aspartate + Carbamoyl phosphate → N-Carbamoyl-L-aspartate + H+ + Phosphate in the cytosol. Aspartate carbamoyltransferase (EC 2.1.3.2), encoded by k141_124_88 or k141_124_95 or (k141_124_86 and k141_124_95).
- (S)-Dihydroorotate + H2O ⇌ N-Carbamoyl-L-aspartate + H+ in the cytosol. Dihydroorotase (EC 3.5.2.3), encoded by k141_124_86 or k141_124_95.
- ATP + L-Glutamine + H2O + UTP → ADP + CTP + L-Glutamate + 2 H+ + Phosphate in the cytosol. CTP synthase (glutamine) (EC 6.3.4.2), encoded by k141_25_22.
- (S)-Dihydroorotate + Ubiquinone-8 → Orotate + Ubiquinol-8 in the cytosol. Dihydoorotic acid dehydrogenase (quinone8), encoded by k141_124_89 or k141_24_64 or (k141_124_89 and k141_124_90).
- (S)-Dihydroorotate + Menaquinone 8 → Menaquinol 8 + Orotate in the cytosol. Dihydroorotic acid (menaquinone-8), encoded by k141_24_64 or (k141_124_89 and k141_124_90).
- (S)-Dihydroorotate + O2 → Hydrogen peroxide + Orotate in the cytosol. Dihydoorotic acid dehydrogenase  irreversible (EC 1.3.99.11), encoded by k141_24_64 or (k141_124_89 and k141_124_90).
- H2O + IMP + Nicotinamide adenine dinucleotide → H+ + Nicotinamide adenine dinucleotide - reduced + Xanthosine 5'-phosphate in the cytosol. IMP dehydrogenase (EC 1.1.1.205), encoded by k141_21_15.
- ATP + Ammonium + Xanthosine 5'-phosphate → AMP + GMP + 2 H+ + Diphosphate in the cytosol. GMP synthase (EC 6.3.5.2), encoded by k141_21_14.
- DATP + GMP ⇌ DADP + GDP in the cytosol. Guanylate kinase  GMPdATP (EC 2.7.4.8), encoded by k141_58_15.
- ATP + L-Glutamine + H2O + Xanthosine 5'-phosphate → AMP + L-Glutamate + GMP + 2 H+ + Diphosphate in the cytosol. GMP synthase (EC 6.3.5.2), encoded by k141_21_14.
- H+ + Orotidine 5'-phosphate → CO2 + UMP in the cytosol. Orotidine-5'-phosphate decarboxylase (EC 4.1.1.23), encoded by k141_124_91.
- 5-amino-1-(5-phospho-D-ribosyl)imidazole-4-carboxylate + L-Aspartate + ATP → (S)-2-[5-Amino-1-(5-phospho-D-ribosyl)imidazole-4-carboxamido]succinate + ADP + H+ + Phosphate in the cytosol. Phosphoribosylaminoimidazolesuccinocarboxamide synthase (EC 6.3.2.6), encoded by k141_124_112.
- Alpha-D-Ribose 5-phosphate + Uracil ⇌ H2O + Pseudouridine 5 phosphate in the cytosol. YUMP synthetase, encoded by k141_130_26 or k141_70_6 or (k141_130_26 and k141_149_69).

Genes: k141_60_18, k141_130_19, k141_124_116, k141_124_109, k141_124_110, k141_124_88, k141_124_95, k141_124_86, k141_25_22, k141_124_89, k141_24_64, k141_124_90, k141_24_39, k141_124_114, k141_124_115, k141_124_117, k141_27_118, k141_58_15, k141_124_113, k141_21_14, k141_21_15, k141_124_91, k141_124_94, k141_124_112, k141_124_111, k141_130_26, k141_70_6, k141_149_69